Urea cycle in Staphylococcus aureus M0216
Subsystem of AGORA2 Staphylococcus aureus M0216, a genome-scale metabolic model of Staphylococcus aureus M0216, version 2.01. It holds 6 reactions and 7 genes.

reaction | equation | compartment | EC | gene rule | PMID
ACGS: N-acetylglutamate synthase | Acetyl-CoA + L-glutamate -> N-acetyl-L-glutamate(2-) + Coenzyme A + proton | cytosol | 2.3.1.1 | 1158516.3.2362_19_1.peg or 1158516.3.2362_19_1.peg | -
ACODAr: Acetylornithine deacetylase, reversible | N(2)-acetyl-L-ornithine + Water <-> Acetate + Ornithine | cytosol | 3.5.1.14, 3.5.1.16 | 1158516.3.2364.peg or 1158516.3.421_8.peg | -
OCBT: ornithine carbamoyltransferase | Carbamoyl phosphate + Ornithine <-> L-citrulline + proton + hydrogenphosphate | cytosol | 2.1.3.3 | 1158516.3.2111_21.peg or 1158516.3.631_21.peg | -
AGPR: N-acetyl-g-glutamyl-phosphate reductase | 2-acetamido-5-oxopentanoate + Nicotinamide adenine dinucleotide phosphate + hydrogenphosphate <-> N-acetyl-L-gamma-glutamyl phosphate(3-) + proton + Nicotinamide adenine dinucleotide phosphate - reduced | cytosol | 1.2.1.38 | 1158516.3.2361.peg | -
ARGN: Arginase | L-arginine + Water -> Ornithine + Urea | cytosol | 3.5.3.1 | UGG_RS12295 | -
SPMS: Spermidine Synthase | S-Adenosylmethioninamine + Putrescine -> 5-Methylthioadenosine + proton + Spermidine | cytosol | 2.5.1.16 | - | -

Genes: 1158516.3.2362_19_1.peg, 1158516.3.2364.peg, 1158516.3.421_8.peg, 1158516.3.2361.peg, UGG_RS12295, 1158516.3.2111_21.peg, 1158516.3.631_21.peg